Pigment Metabolism in an organism or community that the file does not name
Subsystem of iTri101 (Robaina/cgem_galapagos), a genome-scale metabolic model of an organism or community that the file does not name. It holds 41 reactions and 54 genes.

1. chlorophyllide-a:NADP+ oxidoreductase, EC 1.3.1.75
   NADPH + H+ + Divinyl chlorophyllide a -> NADP+ + Chlorophyllide  (cytosol)
   Genes: Tery_3563

2. chlorophyllide-a:phytyl-diphosphate phytyltransferase, EC 2.5.1.62
   H+ + Phytyl_diphosphate + Chlorophyllide -> chlorophyll_a + Inorganic Diphosphate  (cytosol)
   Genes: (Tery_0109) and (Tery_0876)

3. Adenosyl cobinamide kinase, EC 2.7.1.156
   ATP + Adenosyl_cobinamide -> ADP + H+ + Adenosyl cobinamide phosphate  (cytosol)
   Genes: Tery_3432

4. GTP:adenosylcobinamide phosphotransferase, EC 2.7.1.156
   GTP + Adenosyl_cobinamide <-> H+ + GDP + Adenosyl cobinamide phosphate  (cytosol)
   Genes: Tery_3432

5. Adenosyl cobinamide phosphate guanyltransferase, EC 2.7.7.62
   H+ + GTP + Adenosyl cobinamide phosphate -> Inorganic Diphosphate + Adenosylcobinamide-GDP  (cytosol)
   Genes: Tery_3432

6. Phosphoenolpyruvate:D-erythrose-4-phosphate, EC 2.5.1.54, 4.1.2.15
   H2O + D-Erythrose4-phosphate + Phosphoenolpyruvate -> Inorganic Phosphate + DAHP  (cytosol)
   Genes: (Tery_0171) and (Tery_4537)

7. Phosphoenolpyruvate:3-phosphoshikimate, EC 2.5.1.19
   Phosphoenolpyruvate + 3-phosphoshikimate <-> Inorganic Phosphate + 5-O-1-Carboxyvinyl-3-phosphoshikimate  (cytosol)
   Genes: Tery_4895

8. S-aminomethyldihydrolipoylprotein:(6S)-tetrahydrofolate, EC 2.1.2.10
   Tetrahydrofolate + S-Aminomethyldihydrolipoylprotein <-> 5-10-Methylenetetrahydrofolate + Ammonium + Dihydrolipolprotein  (cytosol)
   Genes: Tery_2041

9. geranylgeranyl diphosphate reductase, EC 1.3.1.83
   3 NADPH + 3 H+ + Geranylgeranyl_diphosphate -> 3 NADP+ + Phytyl_diphosphate  (cytosol)
   Genes: Tery_0879 or Tery_3777 or Tery_1823

10. (S)-4-Amino-5-oxopentanoate 4,5-aminomutase, EC 5.4.3.8
   L-Glutamate1-semialdehyde <-> 5-Aminolevulinate  (cytosol)
   Genes: Tery_2741

11. 5-Aminolevulinate hydro-lyase(adding 5-aminolevulinate and, EC 4.2.1.24
   2 5-Aminolevulinate -> 2 H2O + H+ + Porphobilinogen  (cytosol)
   Genes: Tery_4608

12. Porphobilinogen Ammonium-lyase (polymerizing), EC 2.5.1.61
   H2O + 4 Porphobilinogen -> 4 Ammonium + Hydroxymethylbilane  (cytosol)
   Genes: Tery_4621

13. Uroporphyrinogen-III carboxy-lyase, EC 4.1.1.37
   4 H+ + UroporphyrinogenIII -> 4 CO2 + CoproporphyrinogenIII  (cytosol)
   Genes: Tery_1714

14. Coproporphyrinogen:oxygen oxidoreductase(decarboxylating), EC 1.3.3.3
   2 H+ + Diatomic oxygen + CoproporphyrinogenIII -> 2 H2O + 2 CO2 + ProtoporphyrinogenIX  (cytosol)
   Genes: Tery_1166

15. Protoporphyrinogen-IX:oxygen oxidoreductase, EC 1.3.3.4
   3 Diatomic oxygen + ProtoporphyrinogenIX -> 3 Hydrogen peroxide + Protoporphyrin  (cytosol)
   Genes: Tery_2218

16. Ferrochelatase, EC 4.99.1.1
   Iron_II + Protoporphyrin -> H+ + Protoheme IX  (cytosol)
   Genes: (Tery_0602) and (Tery_4313)

17. Heme O synthase, EC 2.5.1.-
   H2O + Protoheme IX + Farnesyldiphosphate -> H+ + Inorganic Diphosphate + hemeO  (cytosol)
   Genes: Tery_1781

18. Heme oxygenase, EC 1.14.99.3
   3 NADH + 3 Diatomic oxygen + Protoheme IX + 2 H+ -> 3 NAD+ + 3 H2O + biliverdin-IX-alpha + Iron_II + Carbon-Monoxide  (cytosol)
   Genes: (Tery_0335) and (Tery_4492)

19. Biliverdin reductase, EC 1.3.1.24
   NADPH + H+ + biliverdin-IX-alpha -> NADP+ + bilirubin  (cytosol)
   Genes: Tery_0913

20. phycocyanobilin:ferredoxin oxidoreductase, EC 1.3.7.5
   4 H+ + 4 Reduced_ferredoxin + biliverdin-IX-alpha -> 4 Oxidized_ferredoxin + (2R,3Z)-phycocyanobilin  (cytosol)
   Genes: Tery_4165

21. Oxygen Independent Coproporphyrinogen III oxidase, EC 1.3.99.22
   2 NADPH + 2 S-Adenosyl-L-methionine + 4 Oxidized_ferredoxin + CoproporphyrinogenIII -> 2 NADP+ + 2 H+ + 2 CO2 + 2 5'-Deoxyadenosine + 2 L-Methionine + 4 Reduced_ferredoxin + ProtoporphyrinogenIX  (cytosol)
   Genes: (Tery_0220) and (Tery_0485) and (Tery_1724) and (Tery_1988) and (Tery_2906) and (Tery_2928) and (Tery_3512) and (Tery_4389) and (Tery_4964) and (Tery_4990) and (Tery_1194)

22. dihydrobiliverdin:ferredoxin oxidoreductase, EC 1.3.7.2
   2 H+ + Reduced_ferredoxin + biliverdin-IX-alpha -> Oxidized_ferredoxin + 15_16-dihydrobiliverdin  (cytosol)
   Genes: Tery_5051

23. phycoerythrobilin:ferredoxin oxidoreductase, EC 1.3.7.3
   2 H+ + Reduced_ferredoxin + 15_16-dihydrobiliverdin -> (3Z)-phycoerythrobilin + Oxidized_ferredoxin  (cytosol)
   Genes: Tery_5050

24. Light-independent protochlorophyllide reductase, EC 1.3.7.7
   2 ATP + 2 H2O + Reduced_ferredoxin + Protochlorophyllide -> 2 ADP + 2 Inorganic Phosphate + Oxidized_ferredoxin + Chlorophyllide  (cytosol)
   Genes: (Tery_1530) and (Tery_1532) and (Tery_3812)

25. Heme oxygenase NAD(P), EC 1.14.99.3
   3 NADPH + 3 Diatomic oxygen + Protoheme IX + 2 H+ -> 3 NADP+ + 3 H2O + biliverdin-IX-alpha + Iron_II + Carbon-Monoxide  (cytosol)
   Genes: (Tery_0335) and (Tery_4492)

26. Mg-protoporphyrin IX magnesium-lyase, EC 6.6.1.1
   ATP + H2O + Protoporphyrin + Magnesium -> ADP + H+ + Inorganic Phosphate + Mg-protoporphyrin_IX  (cytosol)
   Genes: (Tery_0866) and (Tery_3622) and (Tery_4967 or Tery_3224) and (Tery_3622) and (Tery_4967)

27. S-adenosyl-L-methionine:magnesium-protoporphyrin-IX, EC 2.1.1.11
   S-Adenosyl-L-methionine + Mg-protoporphyrin_IX -> S-Adenosylhomocysteine + Mg-Protoporphyrin IX 13-monomethyl ester  (cytosol)
   Genes: Tery_4469

28. magnesium-protoporphyrin-IX 13-monomethyl ester,NADPH:oxygen, EC 1.14.13.81
   NADPH + H+ + Diatomic oxygen + Mg-Protoporphyrin IX 13-monomethyl ester -> NADP+ + H2O + 131-Hydroxy-Mg-protoporphyrin IX 13-monomethyl ester  (cytosol)
   Genes: Tery_0728

29. magnesium-protoporphyrin-IX 13-monomethyl ester,NADPH:oxygen, EC 1.14.13.81
   NADPH + H+ + Diatomic oxygen + 131-Hydroxy-Mg-protoporphyrin IX 13-monomethyl ester -> NADP+ + 2 H2O + 131-Oxo-Mg-protoporphyrin IX 13-monomethyl ester  (cytosol)
   Genes: Tery_0728

30. magnesium-protoporphyrin-IX 13-monomethyl ester,NADPH:oxygen, EC 1.14.13.81
   NADPH + Diatomic oxygen + 131-Oxo-Mg-protoporphyrin IX 13-monomethyl ester -> NADP+ + 2 H2O + Divinylprotochlorophyllide  (cytosol)
   Genes: Tery_0728

31. chlorophyllide-a:NADP+ oxidoreductase, EC 1.3.1.75
   NADPH + H+ + Divinylprotochlorophyllide <-> NADP+ + Protochlorophyllide  (cytosol)
   Genes: Tery_3563

32. Chlorophyllide-a:NADP+ 7,8-oxidoreductase, EC 1.3.1.33
   NADPH + H+ + Protochlorophyllide -> NADP+ + Chlorophyllide  (cytosol)
   Genes: Tery_0109

33. chlorophyllide-a:NADP+ 7,8-oxidoreductase, EC 1.3.1.33
   NADP+ + Divinyl chlorophyllide a <-> NADPH + 2 H+ + Divinylprotochlorophyllide  (cytosol)
   Genes: Tery_0109

34. Uroporphyrinogen I carboxy-lyase, EC 4.1.1.37
   4 H+ + UroporphyrinogenI <-> 4 CO2 + CoproporphyrinogenI  (cytosol)
   Genes: Tery_1714

35. Chorismate hydroxymutase, EC 5.4.4.2
   Chorismate <-> Isochorismate  (cytosol)
   Genes: Tery_4072

36. 2-succinyl-5-enolpyruvyl-6-hydroxy-3-cyclohexene-1-carboxylate, EC 2.2.1.9
   H+ + 2-Oxoglutarate + Isochorismate -> CO2 + 2-Succinyl-5-enolpyruvyl-6-hydroxy-3-cyclohexene-1-carboxylate  (cytosol)
   Genes: Tery_4077

37. 5-Methyltetrahydropteroyltri-L-glutamate:L-homocysteine, EC 2.1.1.14
   Homocysteine + 5-Methyltetrahydropteroyltri-L-glutamate -> L-Methionine + Tetrahydropteroyltri-L-glutamate  (cytosol)
   Genes: Tery_0847

38. O-succinylbenzoate-CoA synthase, EC 4.2.1.113
   SHCHC -> H2O + Succinylbenzoate  (cytosol)
   Genes: Tery_4068

39. Shikimate:NADP+ 5-oxidoreductase, EC 1.1.1.25
   NADPH + H+ + 3-Dehydroshikimate <-> NADP+ + Shikimate  (cytosol)
   Genes: Tery_2187

40. ATP:shikimate 3-phosphotransferase, EC 2.7.1.71
   ATP + Shikimate -> ADP + H+ + 3-phosphoshikimate  (cytosol)
   Genes: Tery_1506

41. S-Adenosyl-L-methionine:uroporphyrin-III C-methyltransferase, EC 2.1.1.107
   2 S-Adenosyl-L-methionine + UroporphyrinogenIII -> H+ + 2 S-Adenosylhomocysteine + Precorrin_2  (cytosol)
   Genes: (Tery_1175) and (Tery_3325)

Genes: Tery_4077, Tery_4895, Tery_4608, Tery_1506, Tery_0913, Tery_0109, Tery_0876, Tery_3563, Tery_3432, Tery_1166, Tery_0220, Tery_0485, Tery_1724, Tery_1988, Tery_2906, Tery_2928, Tery_3512, Tery_4389, Tery_4964, Tery_4990, Tery_1194, Tery_0171, Tery_4537, Tery_4165, Tery_5051, Tery_5050, Tery_2041, Tery_0879, Tery_3777, Tery_1823, Tery_2741, Tery_4621, Tery_1714, Tery_0602, Tery_4313, Tery_1781, Tery_0335, Tery_4492, Tery_4072, Tery_1530, Tery_1532, Tery_3812, Tery_0728, Tery_4469, Tery_0847, Tery_4068, Tery_0866, Tery_3622, Tery_4967, Tery_3224, Tery_2218, Tery_2187, Tery_1175, Tery_3325